One subsystem of SRR9220484.asm1 (Gibbons-Lab/2021_microbiome_course_data), a genome-scale metabolic model of an organism or community that the file does not name: 24 reactions and 31 genes.
The model file names no subsystems; reactions are grouped by the subsystem or pathway that their identifiers have in BiGG, VMH, KEGG or MetaCyc, so a group may be only a fragment of its pathway.

1. 3-hydroxyisobutyryl-CoA hydrolase, EC 3.1.2.4
   (S)-3-Hydroxyisobutyryl-CoA + H2O → 3-Hydroxy-2-methylpropanoate + CoA + H+  (cytosol)

2. 3-hydroxyisobutyrate dehydrogenase, EC 1.1.1.35
   3-Hydroxy-2-methylpropanoate + NAD+ → H+ + (S)-Methylmalonate semialdehyde + NADH  (cytosol)
   Genes: k141_7_135

3. L 3 aminoisobutyrate transaminase
   L-Alanine + (S)-Methylmalonate semialdehyde ⇌ L-3-Amino-isobutanoate + Pyruvate  (cytosol)
   Genes: k141_74_207

4. 2-aceto-2-hydroxybutanoate synthase, EC 2.2.1.6
   2-Oxobutanoate + H+ + Pyruvate → (S)-2-Aceto-2-hydroxybutanoate + CO2  (cytosol)
   Genes: k141_104_107 or k141_35_60 or k141_35_61 or k141_88_4 or (k141_104_107 and k141_35_60) or (k141_35_60 and k141_35_61) or (k141_35_60 and k141_74_60) or (k141_35_60 and k141_88_4) or (k141_75_14 and k141_75_15) or (k141_88_4 and k141_88_5)

5. Ketol-acid reductoisomerase (2-Acetolactate), EC 1.1.1.86
   (S)-2-Aceto-2-hydroxybutanoate + H+ + NADPH ⇌ (R)-2,3-Dihydroxy-3-methylpentanoate + NADP+  (cytosol)
   Genes: k141_88_10

6. Dihydroxy-acid dehydratase (2,3-dihydroxy-3-methylpentanoate), EC 4.2.1.9
   (R)-2,3-Dihydroxy-3-methylpentanoate → (S)-3-Methyl-2-oxopentanoate + H2O  (cytosol)
   Genes: k141_147_47 or k141_88_7

7. Isoleucine transaminase, EC 2.6.1.42
   2-Oxoglutarate + L-Isoleucine ⇌ (S)-3-Methyl-2-oxopentanoate + L-Glutamate  (cytosol)
   Genes: k141_137_46 or k141_88_6

8. Leucine transaminase, EC 2.6.1.42, 2.6.1.6, 2.6.1.67
   2-Oxoglutarate + L-Leucine ⇌ 4-Methyl-2-oxopentanoate + L-Glutamate  (cytosol)
   Genes: k141_137_46 or k141_88_6

9. Leucine transaminase (irreversible), EC 2.6.1.42, 2.6.1.6, 2.6.1.67
   4-Methyl-2-oxopentanoate + L-Glutamate → 2-Oxoglutarate + L-Leucine  (cytosol)
   Genes: k141_113_85 or k141_88_6

10. Valine transaminase, EC 2.6.1.42, 2.6.1.6
   2-Oxoglutarate + L-Valine ⇌ 3-Methyl-2-oxobutanoate + L-Glutamate  (cytosol)
   Genes: k141_137_46 or k141_88_6

11. 2-isopropylmalate synthase, EC 2.3.3.13
   3-Methyl-2-oxobutanoate + Acetyl-CoA + H2O → 3-Carboxy-3-hydroxy-4-methylpentanoate + CoA + H+  (cytosol)
   Genes: k141_35_63

12. 2-isopropylmalate hydratase, EC 4.2.1.33
   2-Isopropylmaleate + H2O ⇌ 3-Carboxy-3-hydroxy-4-methylpentanoate  (cytosol)
   Genes: k141_35_65 or k141_35_66 or (k141_35_65 and k141_35_66)

13. Valine-pyruvate aminotransferase, EC 2.6.1.66
   3-Methyl-2-oxobutanoate + L-Alanine ⇌ Pyruvate + L-Valine  (cytosol)
   Genes: k141_133_23

14. Acetolactate synthase, EC 2.2.1.6
   H+ + 2 Pyruvate → (S)-2-Acetolactate + CO2  (cytosol)
   Genes: k141_104_107 or k141_35_60 or k141_35_61 or k141_88_4 or k141_88_8 or (k141_35_60 and k141_35_61) or (k141_35_60 and k141_74_60) or (k141_35_60 and k141_88_4) or (k141_75_14 and k141_75_15) or (k141_88_4 and k141_88_5)

15. Ketol-acid reductoisomerase (2,3-dihydroxy-3-methylbutanoate), EC 1.1.1.383, 1.1.1.86
   (R)-2,3-Dihydroxy-3-methylbutanoate + NADP+ ⇌ (S)-2-Acetolactate + H+ + NADPH  (cytosol)
   Genes: k141_88_10

16. Dihydroxy-acid dehydratase (2,3-dihydroxy-3-methylbutanoate), EC 4.2.1.9
   (R)-2,3-Dihydroxy-3-methylbutanoate → 3-Methyl-2-oxobutanoate + H2O  (cytosol)
   Genes: k141_147_47 or k141_88_7

17. IBHH
   2 methylbutyraldehyde + NADH ⇌ H+ + Isobutanol + NAD+  (cytosol)
   Genes: k141_133_4 or k141_162_35

18. 3-isopropylmalate dehydrogenase, EC 1.1.1.85
   3-Carboxy-2-hydroxy-4-methylpentanoate + NAD+ → 3-Carboxy-4-methyl-2-oxopentanoate + H+ + NADH  (cytosol)
   Genes: k141_137_89 or k141_147_101 or k141_35_64

19. 2-Oxo-4-methyl-3-carboxypentanoate decarboxylation, EC 1.1.1.85
   3-Carboxy-4-methyl-2-oxopentanoate + H+ → 4-Methyl-2-oxopentanoate + CO2  (cytosol)
   Genes: k141_137_89 or k141_35_64 (can also be spontaneous)

20. 3-isopropylmalate dehydratase, EC 4.2.1.33
   3-Carboxy-2-hydroxy-4-methylpentanoate ⇌ 2-Isopropylmaleate + H2O  (cytosol)
   Genes: k141_35_65 or k141_35_66 or (k141_35_65 and k141_35_66)

21. Isovaleryl CoA synthetase
   3-Methylbutanoic acid + ATP + CoA → AMP + Isovaleryl-CoA + Diphosphate  (cytosol)
   Genes: k141_47_14

22. Methylmalonate semialdehyde dehydrogenase, EC 1.2.1.27
   2-Methyl-3-oxopropanoate + CoA + NAD+ → CO2 + NADH + Propanoyl-CoA  (cytosol)
   Genes: k141_104_172

23. L-threonine deaminase, EC 4.3.1.19
   L-Threonine → 2-Oxobutanoate + Ammonium  (cytosol)
   Genes: k141_147_87 or k141_30_139 or k141_35_60 or k141_35_61 or k141_7_141 or k141_88_8

24. Isoleucine biosynthesi step i
   2-Oxobutanoate + Hydroxy ethyl Thiamin diphosphate → (S)-2-Aceto-2-hydroxybutanoate + Thiamine diphosphate  (cytosol)
   Genes: (k141_35_60 and k141_35_61) or (k141_75_14 and k141_75_15) or (k141_88_4 and k141_88_5)

Genes: k141_74_207, k141_104_107, k141_35_60, k141_35_61, k141_88_4, k141_74_60, k141_75_14, k141_75_15, k141_88_5, k141_88_8, k141_147_47, k141_88_7, k141_7_135, k141_133_4, k141_162_35, k141_137_46, k141_88_6, k141_137_89, k141_147_101, k141_35_64, k141_35_65, k141_35_66, k141_35_63, k141_47_14, k141_88_10, k141_113_85, k141_104_172, k141_147_87, k141_30_139, k141_7_141, k141_133_23

Subsystem: Valine, leucine, and isoleucine metabolism